One subsystem of output_orthofinder_from_IAI1 (PaulineGHG/aucomana), a genome-scale metabolic model of an organism or community that the file does not name: 3 reactions and 8 genes.

- H+ + 2 pyruvate => (S)-2-acetolactate + CO2 in the cytosol. acetolactate synthase III, encoded by (SF3790) or (SF3791) or (SF0072) or (SF3844) or (SF0073) or (SF3843).
- (S)-2-acetolactate + NADPH + H+ => (2R)-2,3-dihydroxy-3-methylbutanoate + NADP+ in the cytosol. ketol-acid reductoisomerase, NAD(P)-binding, encoded by SF3848.
- (2R)-2,3-dihydroxy-3-methylbutanoate => H2O + 3-methyl-2-oxobutanoate in the cytosol. dihydroxyacid dehydratase, encoded by SF3846.

Subsystem: pyruvate fermentation to isobutanol (engineered)